Eicosanoid metabolism in Homo sapiens
Subsystem of blankName (saracardoso/Metabolic_Models), a genome-scale metabolic model of Homo sapiens. It holds 30 reactions and 32 genes.

1. MAR08545, EC 1.13.11.-
   arachidonate + O2 => 12(R)-HPETE  (cytosol)
   Genes: ALOX12B
   KEGG R07038; MetaNetX MNXR95778

2. MAR08546
   (13E)-11alpha-hydroxy-9,15-dioxoprost-13-enoate + H+ + NADPH <=> NADP+ + prostaglandin E1  (cytosol)
   Genes: DHRS4 or CBR1 or CBR3
   KEGG R04552; MetaNetX MNXR96490

3. MAR08547
   H2O + leukotriene C4 => glycine + leukotriene F4  (cytosol)
   Rhea 50743, 50740; MetaNetX MNXR101247 Closed in the default model.

4. MAR08552
   H2O + LTD4 <=> glycine + leukotriene E4  (cytosol)
   KEGG R05055; MetaNetX MNXR101249

5. MAR08549
   H2O + leukotriene F4 <=> glutamate + leukotriene E4  (cytosol)
   KEGG R05207; MetaNetX MNXR100135

6. MAR08550, EC 4.4.1.20
   GSH + leukotriene A4 => leukotriene C4  (endoplasmic reticulum)
   Genes: LTC4S
   Rhea 17619, 17617; KEGG R03059; MetaNetX MNXR101248 Closed in the default model.

7. MAR08548, EC 2.3.2.2
   H2O + leukotriene C4 => glutamate + LTD4  (endoplasmic reticulum)
   Genes: GGT5 or GGT1 or GGTLC2 or GGT7 or GGT2P or GGTLC1 or GGT6
   KEGG R09875; MetaNetX MNXR100134 Closed in the default model.

8. MAR08554, EC 1.14.14.1
   arachidonate + H+ + NADPH + O2 => 12-hydroxy-arachidonate + H2O + NADP+  (endoplasmic reticulum)
   Genes: CYP2F1
   MetaNetX MNXR102289

9. MAR08555, EC 1.14.14.1
   arachidonate + H+ + NADPH + O2 => 18-hydroxy-arachidonate + H2O + NADP+  (endoplasmic reticulum)
   Genes: CYP4F8
   MetaNetX MNXR102293

10. MAR08556, EC 1.14.14.1
   arachidonate + H+ + NADPH + O2 => 10-HETE + H2O + NADP+  (endoplasmic reticulum)
   Genes: CYP4F12
   MetaNetX MNXR102290

11. MAR08557, EC 1.14.99.1
   arachidonate + H+ + NADPH + 2 O2 => H2O + NADP+ + prostaglandin H2  (cytosol)
   Genes: PTGS2 or PTGS1
   MetaNetX MNXR102588 Closed in the default model.

12. MAR08558, EC 1.14.99.1
   arachidonate + H+ + NADPH + 2 O2 => H2O + NADP+ + prostaglandin H2  (endoplasmic reticulum)
   Genes: PTGS2 or PTGS1
   MetaNetX MNXR102588 Closed in the default model.

13. MAR08559, EC 5.3.99.2
   prostaglandin D2 => prostaglandin H2  (endoplasmic reticulum)
   Genes: PTGDS or HPGDS
   Rhea 10603, 10600; KEGG R02266; MetaNetX MNXR102533 Closed in the default model.

14. MAR08560, EC 5.3.99.3
   prostaglandin E2 => prostaglandin H2  (endoplasmic reticulum)
   Genes: PTGES3 or PTGES2 or PTGES
   Rhea 12896, 12893; KEGG R02265; MetaNetX MNXR102534 Closed in the default model.

15. MAR08561
   20-OH-LTB4 + O2 => 20-COOH-LTB4 + H+ + H2O  (endoplasmic reticulum)
   MetaNetX MNXR102299 Closed in the default model.

16. Cytochrome P450 Leukotriene B4
   20-OH-LTB4 + NADPH + 1.5 O2 => 20-COOH-LTB4 + 2 H2O + NADP+  (endoplasmic reticulum)
   Evidence: PMID 11160764, 2172735, 3001504
   MetaNetX MNXR102299 Closed in the default model.

17. RE2078M
   prostaglandin E2 => H2O + prostaglandin A2  (mitochondria)
   Evidence: PMID 10200320, 234423
   Rhea 50539, 50536; MetaNetX MNXR103605 Closed in the default model.

18. Long-Chain-Fatty-Acid- Coenzyme A Ligase, EC 6.2.1.3
   6,7-dihydro-5-oxo-12-epi-LTB4 + ATP + CoA <=> 5-oxo-12(R)-hydroxy-eicosa-(8E,10E,14Z)-trienoyl-CoA + AMP + PPi  (mitochondria)
   Genes: ACSL4 or ACSL3 or ACSL1 or ACSL6 or ACSL5
   Evidence: PMID 9784915
   MetaNetX MNXR103874

19. Long-Chain-Fatty-Acid- Coenzyme A Ligase, EC 6.2.1.3
   6,7-dihydro-5-oxo-12-epi-LTB4 + ATP + CoA <=> 5-oxo-12(R)-hydroxy-eicosa-(8E,10E,14Z)-trienoyl-CoA + AMP + PPi  (endoplasmic reticulum)
   Genes: ACSL4 or ACSL3 or SLC27A2 or ACSL1 or ACSL6 or ACSL5
   Evidence: PMID 9784915
   MetaNetX MNXR103874

20. Long-Chain-Fatty-Acid- Coenzyme A Ligase, EC 6.2.1.3
   6,7-dihydro-5-oxo-12-epi-LTB4 + ATP + CoA <=> 5-oxo-12(R)-hydroxy-eicosa-(8E,10E,14Z)-trienoyl-CoA + AMP + PPi  (peroxisome)
   Genes: ACSL4 or ACSL3 or SLC27A2 or ACSL1 or ACSL6 or ACSL5
   Evidence: PMID 9784915
   MetaNetX MNXR103874

21. RE3421R
   prostaglandin J2 => delta-12-prostaglandin J2  (endoplasmic reticulum)
   Evidence: PMID 11786541, 8521498
   MetaNetX MNXR103894 Closed in the default model.

22. Leukotriene-B4 20-Monooxygenase, EC 1.14.13.30
   10,11-dihydro-12-epi-LTB4 + H+ + NADPH + O2 => 20-OH-10,11-dihydro-LTB4 + H2O + NADP+  (cytosol)
   Evidence: PMID 8244977, 9862787
   MetaNetX MNXR103902

23. Leukotriene-B4 20-Monooxygenase, EC 1.14.13.30
   H+ + NADPH + O2 + 10,11-dihydro-12-epi-LTB4 => 20-OH-10,11-dihydro-LTB4 + H2O + NADP+  (endoplasmic reticulum)
   Genes: CYP4F22 or CYP4F2 or CYP4F3
   Evidence: PMID 8244977, 9862787
   MetaNetX MNXR103902

24. Long-Chain-Fatty-Acid- Coenzyme A Ligase, EC 6.2.1.3
   10,11-dihydro-12-epi-LTB4 + ATP + CoA <=> 10,11-dihydro-LTB4-CoA + AMP + PPi  (mitochondria)
   Genes: ACSL4 or ACSL3 or ACSL1 or ACSL6 or ACSL5
   Evidence: PMID 9784915
   MetaNetX MNXR103911

25. Long-Chain-Fatty-Acid- Coenzyme A Ligase, EC 6.2.1.3
   ATP + CoA + 10,11-dihydro-12-epi-LTB4 <=> 10,11-dihydro-LTB4-CoA + AMP + PPi  (endoplasmic reticulum)
   Genes: ACSL4 or ACSL3 or SLC27A2 or ACSL1 or ACSL6 or ACSL5
   Evidence: PMID 9784915
   MetaNetX MNXR103911

26. Long-Chain-Fatty-Acid- Coenzyme A Ligase, EC 6.2.1.3
   10,11-dihydro-12-epi-LTB4 + ATP + CoA <=> 10,11-dihydro-LTB4-CoA + AMP + PPi  (peroxisome)
   Genes: ACSL4 or ACSL3 or SLC27A2 or ACSL1 or ACSL6 or ACSL5
   Evidence: PMID 9784915
   MetaNetX MNXR103911

27. RE3452C
   3 arachidonate + 5 H+ + 5 O2- => 3 12-peroxy-(5Z,8Z,10E,14Z)-eicosatetraenoate + 4 H2O  (cytosol)
   Evidence: PMID 2123555

28. RE3490C, EC 3.1.2.2
   15(S)-HPETE => 15(S)-HEPE + H2O  (cytosol)
   Evidence: PMID 11034610
   MetaNetX MNXR103924 Closed in the default model.

29. Formation of 15-Keto-Prostaglandin F2A, EC 1.1.1.141, 1.1.1.196
   NAD+ + prostaglandin F2alpha <=> H+ + NADH + 15-Keto-Prostaglandin F2A  (cytosol)
   Genes: HPGD
   Evidence: PMID 21962087

30. Formation of Thromboxane B2
   H2O + thromboxane A2 <=> thromboxane B2  (cytosol)
   Evidence: PMID 21962087
   MetaNetX MNXR104982